KBase model GCF_001887285.1: Lysine biosynthesis
Organism: Microbacterium paludicola
8 reactions and 5 genes.
The model file names no subsystems; reactions are grouped by the subsystem or pathway that their identifiers have in BiGG, VMH, KEGG or MetaCyc, so a group may be only a fragment of its pathway.

1. rxn03012 (rxn03012_c0), EC 3.5.99.-
   L-2-Amino-6-oxopimelate => H2O + H+ + tetrahydrodipicolinate  (cytosol)

2. Succinyl-CoA:2,3,4,5-tetrahydropyridine-2,6-dicarboxylate N-succinyltransferase (rxn03031_c0), EC 2.3.1.117
   CoA + N-Succinyl-L-2-amino-6-oxopimelate => H2O + Succinyl-CoA + tetrahydrodipicolinate  (cytosol)
   Genes: BO218_RS02330

3. N-Succinyl-LL-2,6-diaminoheptanedioate amidohydrolase (rxn01973_c0), EC 3.5.1.18
   H2O + N-Succinyl-L-2,6-diaminopimelate <=> Succinate + LL-2,6-Diaminopimelate  (cytosol)
   Genes: BO218_RS02335

4. LL-2,6-Diaminoheptanedioate 2-epimerase (rxn01974_c0), EC 5.1.1.7
   LL-2,6-Diaminopimelate <=> meso-2,6-Diaminopimelate  (cytosol)
   Genes: BO218_RS05920

5. UDP-N-acetylmuramoyl-L-alanyl-D-glutamate:(L)-meso-2,6-diaminoheptanedioate gamma-ligase (ADP-forming) (rxn02011_c0), EC 6.3.2.13
   ATP + meso-2,6-Diaminopimelate + UDP-N-acetylmuramoyl-L-alanyl-D-glutamate => ADP + Phosphate + H+ + UDP-N-acetylmuramoyl-L-alanyl-D-gamma-glutamyl-meso-2-6-diaminopimelate  (cytosol)
   Genes: BO218_RS13720

6. UDP-N-acetylmuramoyl-L-alanyl-D-glutamyl-meso-2,6-diaminoheptanedioate:D-alanyl-D-alanine ligase(ADP-forming) (rxn03164_c0), EC 6.3.2.10, 6.3.2.15
   ATP + Ala-Ala + UDP-N-acetylmuramoyl-L-alanyl-D-gamma-glutamyl-meso-2-6-diaminopimelate => ADP + Phosphate + H+ + UDP-N-acetylmuramoyl-L-alanyl-D-glutamyl-6-carboxy-L-lysyl-D-alanyl- D-alanine  (cytosol)

7. meso-2,6-diaminoheptanedioate carboxy-lyase (L-lysine-forming) (rxn00313_c0), EC 4.1.1.20
   H+ + meso-2,6-Diaminopimelate => CO2 + L-Lysine  (cytosol)
   Genes: BO218_RS15665

8. 2,3,4,5-Tetrahydrodipicolinate:NADP+ oxidoreductase (rxn02929_c0), EC 1.3.1.26
   NADPH + H+ + Dihydrodipicolinate => NADP + tetrahydrodipicolinate  (cytosol)